Glutamate metabolism in Streptococcus agalactiae PR06
Subsystem of AGORA2 Streptococcus agalactiae PR06, a genome-scale metabolic model of Streptococcus agalactiae PR06, version 2.01. It holds 5 reactions and 5 genes.

reaction | equation | compartment | EC | gene rule | PMID
L-Alanine Transaminase | 2-Oxoglutarate + L-alanine <-> L-glutamate + Pyruvate | cytosol | 2.6.1.2 | 1279012.3.625.peg | -
ATP:L-glutamate 1-phosphotransferase | ATP + L-glutamate + proton <-> ADP + L-Glutamyl 1-phosphate | cytosol | - | QOR44_RS08600 or G423_RS0102665 | -
Glutamine Synthetase | ATP + L-glutamate + Ammonium -> ADP + L-glutamine + proton + hydrogenphosphate | cytosol | 6.3.1.2 | 1279012.3.526_18.peg | -
glutamate racemase | D-Glutamate <-> L-glutamate | cytosol | 5.1.1.3 | 1279012.3.697.peg | -
1-pyrroline-5-carboxylate dehydrogenase | 1-Pyrroline-5-carboxylate + 2 Water + Nicotinamide adenine dinucleotide -> L-glutamate + proton + Nicotinamide adenine dinucleotide - reduced | cytosol | 1.5.1.12 | - | -

Genes: 1279012.3.625.peg, QOR44_RS08600, G423_RS0102665, 1279012.3.526_18.peg, 1279012.3.697.peg